ecModel_batch (SysBioChalmers/EnzymeConstrained_humanModels): Beta oxidation of unsaturated fatty acids (n-7) (peroxisomal)
Organism: Homo sapiens
12 reactions and 9 genes.

reaction | equation | compartment | EC | gene rule | PMID
arm_HMR_3356: (arm) | (13Z)-eicosenoyl-CoA + O2 => pmet_HMR_3356 | peroxisome | - | ACOX3 or ACOX1 | -
HMR_3356No1: (No1) | 12.8601 prot_O15254 [extracellular] + pmet_HMR_3356 [peroxisome] => H2O2 [peroxisome] + trans,cis-2,13-eicosadienoyl-CoA [peroxisome] | several | - | ACOX3 | -
HMR_3357No1: (No1) | H2O [peroxisome] + trans,cis-2,13-eicosadienoyl-CoA [peroxisome] + 1.5288e-07 prot_P40939 [extracellular] + 1.5288e-07 prot_Q08426 [extracellular] + 1.5288e-07 prot_O75521 [extracellular] + 1.5288e-07 prot_P42126 [extracellular] => 3(S)-hydroxy-13-cis-eicosenoyl-CoA [peroxisome] | several | - | HADHA and EHHADH and ECI1 and ECI2 | -
HMR_3358No1: (No1) | 3(S)-hydroxy-13-cis-eicosenoyl-CoA [peroxisome] + NAD+ [peroxisome] + 1.5288e-07 prot_Q08426 [extracellular] + 1.5288e-07 prot_P09110 [extracellular] + 1.5288e-07 prot_P51659 [extracellular] => 3-oxo-13-cis-eicosenoyl-CoA [peroxisome] + H+ [peroxisome] + NADH [peroxisome] | several | - | ACAA1 and EHHADH and HSD17B4 | -
HMR_3359No1: (No1) | 3-oxo-13-cis-eicosenoyl-CoA [peroxisome] + CoA [peroxisome] + 1.8769e-05 prot_P09110 [extracellular] + 1.8769e-05 prot_Q9ULV0 [extracellular] => acetyl-CoA [peroxisome] + cis-vaccenoyl-CoA [peroxisome] | several | - | ACAA1 and MYO5B | -
arm_HMR_3360: (arm) | cis-vaccenoyl-CoA + O2 => pmet_HMR_3360 | peroxisome | - | ACOX3 or ACOX1 | -
HMR_3360No1: (No1) | 12.8601 prot_O15254 [extracellular] + pmet_HMR_3360 [peroxisome] => H2O2 [peroxisome] + trans,cis-octadeca-2,11-dienoyl-CoA [peroxisome] | several | - | ACOX3 | -
HMR_3361No1: (No1) | H2O [peroxisome] + trans,cis-octadeca-2,11-dienoyl-CoA [peroxisome] + 1.5288e-07 prot_P40939 [extracellular] + 1.5288e-07 prot_Q08426 [extracellular] + 1.5288e-07 prot_O75521 [extracellular] + 1.5288e-07 prot_P42126 [extracellular] => (S)-3-hydroxy-11-cis-octadecenoyl-CoA [peroxisome] | several | - | HADHA and EHHADH and ECI1 and ECI2 | -
HMR_3362No1: (No1) | (S)-3-hydroxy-11-cis-octadecenoyl-CoA [peroxisome] + NAD+ [peroxisome] + 1.5288e-07 prot_Q08426 [extracellular] + 1.5288e-07 prot_P09110 [extracellular] + 1.5288e-07 prot_P51659 [extracellular] => 3-oxo-11-cis-octadecenoyl-CoA [peroxisome] + H+ [peroxisome] + NADH [peroxisome] | several | - | ACAA1 and EHHADH and HSD17B4 | -
HMR_3363No1: (No1) | 3-oxo-11-cis-octadecenoyl-CoA [peroxisome] + CoA [peroxisome] + 1.8769e-05 prot_P09110 [extracellular] + 1.8769e-05 prot_Q9ULV0 [extracellular] => acetyl-CoA [peroxisome] + palmitoleoyl-CoA [peroxisome] | several | - | ACAA1 and MYO5B | -
HMR_3360No2: (No2) | 12.8601 prot_Q15067 [extracellular] + pmet_HMR_3360 [peroxisome] => H2O2 [peroxisome] + trans,cis-octadeca-2,11-dienoyl-CoA [peroxisome] | several | - | ACOX1 | -
HMR_3356No2: (No2) | 12.8601 prot_Q15067 [extracellular] + pmet_HMR_3356 [peroxisome] => H2O2 [peroxisome] + trans,cis-2,13-eicosadienoyl-CoA [peroxisome] | several | - | ACOX1 | -